Path2Models BMID000000140372: Riboflavin metabolism
Organism: Cryptococcus neoformans var. neoformans serotype D (strain JEC21 / ATCC MYA-565)
7 reactions and 6 genes.
The model assigns no subsystems; reactions are grouped by the KEGG pathway of their KEGG reaction, so a group may be only a fragment of its pathway. Arrows are two-way because the pipeline did not curate directions.

1. riboflavin-5-phosphate phosphohydrolase (acid optimum), EC 3.1.3.-, 3.1.3.2
   H2O + flavin mononucleotide <-> riboflavin + phosphate  (intracellular)
   Genes: CNM01200

2. ATP:riboflavin 5'-phosphotransferase, EC 2.7.1.26
   H(+) + flavin mononucleotide + ADP <-> riboflavin + ATP  (intracellular)
   Genes: CNC05850

3. 6,7-Dimethyl-8-(1-D-ribityl)lumazine:6,7-dimethyl-8-(1-D-ribityl)lumazine 2,3-butanediyltransferase, EC 2.5.1.9
   H(+) + riboflavin + 5-amino-6-(D-ribitylamino)uracil <-> H(+) + 2 6,7-dimethyl-8-(1-D-ribityl)lumazine  (intracellular)
   Genes: CNC06150

4. 5-amino-6-(D-ribitylamino)uracil butanedionetransferase, EC 2.5.1.78, 2.5.1.9
   H(+) + 6,7-dimethyl-8-(1-D-ribityl)lumazine + 2 H2O + phosphate <-> H(+) + 1-deoxy-L-glycero-tetrulose 4-phosphate + 5-amino-6-(D-ribitylamino)uracil  (intracellular)
   Genes: CNF02630

5. D-ribulose 5-phosphate formate-lyase (L-3,4-dihydroxybutan-2-one 4-phosphate-forming), EC 4.1.99.12
   H(+) + 1-deoxy-L-glycero-tetrulose 4-phosphate + formate <-> D-ribulose 5-phosphate(2-)  (intracellular)
   Genes: CNE00560

6. CTP:riboflavin 5'-phosphotransferase, EC 2.7.1.161
   H(+) + CDP + flavin mononucleotide <-> riboflavin + CTP(3-)  (intracellular)
   Genes: CNC05850

7. GTP 7,8-8,9-dihydrolase (diphosphate-forming), EC 3.5.4.25
   3 H2O + GTP <-> 2 H(+) + diphosphate(3-) + formate + 2,5-diamino-4-hydroxy-6-(5-phosphonatoribosylamino)pyrimidine(3-)  (intracellular)
   Genes: CNA05500

Genes: CNE00560, CNM01200, CNC05850, CNA05500, CNF02630, CNC06150